One subsystem of BL7 (wtscott31/megasphaera-mjr8396c-gem), a genome-scale metabolic model of an organism or community that the file does not name: 5 reactions and 4 genes.

reaction | equation | compartment | EC | gene rule | PMID
O-acetyl-L-homoserine:methanethiol 3-amino-3-carboxypropyltransferase | MTTL + O-Acetyl-L-homoserine => H+ + L-Methionine + Acetate | cytosol | 2.5.1.49 | APHX01000023_1_46 | -
O-acetyl-L-homoserine:hydrogen sulfide S-(3-amino-3-carboxypropyl)transferase | O-Acetyl-L-homoserine + H2S => Homocysteine + Acetate | cytosol | 2.5.1.49 | APHX01000023_1_46 | -
5-Methylthio-5-deoxy-D-ribose-1-phosphate ketol-isomerase | methylthioribose-1-phosphate <=> methylthioribulose-1-phosphate | cytosol | 5.3.1.23 | APHX01000023_1_31 | -
O3-acetyl-L-serine:thiosulfate 2-amino-2-carboxyethyltransferase (reducing, L-cysteine-forming) | O-Acetyl-L-serine + H2S2O3 + trdrd => H+ + Acetate + L-Cysteine + Sulfite + trdox | cytosol | 2.5.1.49 | APHX01000016_1_24 or APHX01000023_1_23 or APHX01000023_1_46 | -
S-methyl-5-thioribose-1-phosphate isomerase | 5-Deoxyribose-1-phosphate <=> 5-deoxy-D-ribulose-1-phosphate-c0 | cytosol | 5.3.1.23 | APHX01000023_1_31 | -

Genes: APHX01000023_1_46, APHX01000023_1_31, APHX01000016_1_24, APHX01000023_1_23

Subsystem: S-methyl-5-thio-alpha-D-ribose 1-phosphate degradation II